filtered-Reactions.tbl (DriesClose/Validation-PaRMMoSaHN): L-methionine biosynthesis II (plants)
Organism: an organism or community that the file does not name
17 reactions and 6 genes.

1. ATP:L-homoserine O-phosphotransferase, EC 2.7.1.39
   ATP + L-Homoserine => H+ + ADP + O-Phospho-L-homoserine  (cytosol)
   Genes: BCPNCO_06490

2. O-phosphorylhomoserine:selenocysteine Se-(3-amino-3-carboxypropyl)transferase, EC 2.5.1.48
   O-Phospho-L-homoserine + Selenocysteine => Phosphate + Selenocystathionine  (cytosol)
   Genes: BCPNCO_00570 or BCPNCO_02180 or BCPNCO_02185 or BCPNCO_04915 or BCPNCO_14250

3. Selenocystathionine L-homocysteine-lyase (deaminating), EC 4.4.1.13, 4.4.1.6, 4.4.1.8
   H2O + Selenocystathionine => Pyruvate + NH3 + Selenohomocysteine  (cytosol)
   Genes: BCPNCO_00570 or BCPNCO_02185 or BCPNCO_04915 or BCPNCO_14250

4. L-Cystine L-Cysteine-lyase (deaminating), EC 4.4.1.1, 4.2.1.15
   H2O + L-Cystine <=> Pyruvate + NH3 + Thiocysteine  (cytosol)
   Genes: BCPNCO_00570 or BCPNCO_02180 or BCPNCO_02185 or BCPNCO_04915 or BCPNCO_14250

5. O-Acetylhomoserine succinate-lyase (adding cysteine), EC 2.5.1.48
   Selenocysteine + O-Acetylhomoserine <=> H+ + Acetate + Selenocystathionine  (cytosol)
   Genes: BCPNCO_00570 or BCPNCO_02180 or BCPNCO_02185 or BCPNCO_04915 or BCPNCO_14250

6. O-Acetyl-L-homoserine succinate-lyase (adding cysteine), EC 2.5.1.48
   O-Acetyl-L-homoserine + L-Cysteine <=> H+ + Acetate + Cystathionine  (cytosol)
   Genes: BCPNCO_00570 or BCPNCO_02180 or BCPNCO_02185 or BCPNCO_04915 or BCPNCO_14250

7. Cystathionine L-homocysteine-lyase (deaminating), EC 4.4.1.13, 4.4.1.6, 4.4.1.8
   H2O + Cystathionine => Pyruvate + NH3 + Homocysteine  (cytosol)
   Genes: BCPNCO_00570 or BCPNCO_02185 or BCPNCO_04915 or BCPNCO_14250

8. O4-succinyl-L-homoserine:hydrogen sulfide S-(3-amino-3-carboxypropyl)transferase, EC 2.5.1.48
   H2S + O-Succinyl-L-homoserine <=> Homocysteine + Succinate  (cytosol)
   Genes: BCPNCO_00570 or BCPNCO_02180 or BCPNCO_02185 or BCPNCO_04915 or BCPNCO_14250

9. O-Succinyl-L-homoserine succinate-lyase (adding cysteine), EC 2.5.1.48
   H+ + Cystathionine + Succinate <=> L-Cysteine + O-Succinyl-L-homoserine  (cytosol)
   Genes: BCPNCO_00570 or BCPNCO_02180 or BCPNCO_02185 or BCPNCO_04915 or BCPNCO_14250

10. L-Cysteine hydrogen-sulfide-lyase (deaminating; pyruvate-forming), EC 4.4.1.1, 4.2.1.15
   H2O + L-Cysteine => H+ + Pyruvate + NH3 + H2S  (cytosol)
   Genes: BCPNCO_00570 or BCPNCO_02180 or BCPNCO_02185 or BCPNCO_04915 or BCPNCO_14250

11. O-Succinyl-L-homoserine succinate-lyase (adding cysteine), EC 2.5.1.48
   L-Cysteine + O-Succinyl-L-homoserine <=> H+ + Succinate + (2R)-2-azaniumyl-4-{[(2R)-2-azaniumyl-2-carboxylatoethyl]sulfanyl}butanoate  (cytosol)
   Genes: BCPNCO_00570 or BCPNCO_02180 or BCPNCO_02185 or BCPNCO_04915 or BCPNCO_14250

12. O4-succinyl-L-homoserine:L-selenocysteine Se-(3-amino-3-carboxypropyl)transferase, EC 2.5.1.48
   Selenocysteine + O-Succinylhomoserine <=> H+ + Succinate + Selenocystathionine  (cytosol)
   Genes: BCPNCO_00570 or BCPNCO_02180 or BCPNCO_02185 or BCPNCO_04915 or BCPNCO_14250

13. O-phosphorylhomoserine:selenocysteine Se-(3-amino-3-carboxypropyl)transferase, EC 2.5.1.48
   Selenocysteine + O-Phosphorylhomoserine <=> Phosphate + H+ + Selenocystathionine  (cytosol)
   Genes: BCPNCO_00570 or BCPNCO_02180 or BCPNCO_02185 or BCPNCO_04915 or BCPNCO_14250

14. L-cystathionine L-homocysteine-lyase (deaminating; pyruvate-forming), EC 4.4.1.13, 4.4.1.6, 4.4.1.8
   H2O + (2R)-2-azaniumyl-4-{[(2R)-2-azaniumyl-2-carboxylatoethyl]sulfanyl}butanoate => Pyruvate + NH3 + Homocysteine  (cytosol)
   Genes: BCPNCO_00570 or BCPNCO_02185 or BCPNCO_04915 or BCPNCO_14250

15. O-succinylhomoserine lyase (methanethiol), EC 2.5.1.48
   MTTL + O-Succinyl-L-homoserine => H+ + L-Methionine + Succinate  (cytosol)
   Genes: BCPNCO_00570 or BCPNCO_02180 or BCPNCO_02185 or BCPNCO_04915 or BCPNCO_14250

16. S-Alkyl-L-cysteine alkylthiol-lyase (deaminating), EC 4.4.1.13, 4.4.1.6, 4.4.1.8
   H2O + H+ + S-Alkyl-L-cysteine => Pyruvate + NH3 + Alkyl thiol  (cytosol)
   Genes: BCPNCO_00570 or BCPNCO_02185 or BCPNCO_04915 or BCPNCO_14250

17. RS-CH2-CH(NH3+)COO- thiol-lyase (deaminating), EC 4.4.1.13, 4.4.1.6, 4.4.1.8
   H2O + H+ + S-Aryl-L-cysteine => Pyruvate + NH3 + RSH  (cytosol)
   Genes: BCPNCO_00570 or BCPNCO_02185 or BCPNCO_04915 or BCPNCO_14250